KBase model GCF_000993785.2: Amino sugar and nucleotide sugar metabolism
Organism: Streptomyces xiamenensis
11 reactions and 18 genes.
The model file names no subsystems; reactions are grouped by the subsystem or pathway that their identifiers have in BiGG, VMH, KEGG or MetaCyc, so a group may be only a fragment of its pathway.

- H2O + N-Acetyl-D-glucosamine 6-phosphate <-> Acetate + D-Glucosamine phosphate in the cytosol. N-Acetyl-D-glucosamine-6-phosphate amidohydrolase (EC 3.5.1.25), encoded by mshA [SXIM_RS15440] and SXIM_RS20655.
- H2O + D-Glucosamine phosphate -> NH3 + D-fructose-6-phosphate in the cytosol. D-glucosamine-6-phosphate aminohydrolase (ketol isomerizing) (EC 3.5.99.6), encoded by SXIM_RS19465.
- D-Glucosamine1-phosphate <-> D-Glucosamine phosphate in the cytosol. D-Glucosamine 1-phosphate 1,6-phosphomutase (EC 5.4.2.10), encoded by SXIM_RS09950.
- H2O + Phosphoenolpyruvate + N-Acetyl-D-mannosamine -> Phosphate + Neu5Ac in the cytosol. phosphoenolpyruvate:N-acetyl-D-mannosamine C-(1-carboxyvinyl)transferase (phosphate-hydrolysing, 2-carboxy-2-oxoethyl-forming) (EC 2.5.1.56, 4.1.3.19), encoded by SXIM_RS16900.
- CTP + Neu5Ac -> PPi + H+ + CMP-N-acetylneuraminate in the cytosol. CTP:N-acetylneuraminate cytidylyltransferase (EC 2.7.7.43), encoded by SXIM_RS16895.
- NADP + UDP-MurNAc <-> NADPH + H+ + UDP-N-acetylglucosamine enolpyruvate in the cytosol. UDP-N-acetylmuramate:NADP+ oxidoreductase (EC 1.1.1.158, 1.3.1.98), encoded by SXIM_RS10320.
- UDP-N-acetylglucosamine + Phosphoenolpyruvate <-> Phosphate + UDP-N-acetylglucosamine enolpyruvate in the cytosol. Phosphoenolpyruvate:UDP-N-acetyl-D-glucosamine 1-carboxyvinyl-transferase (EC 2.5.1.7), encoded by SXIM_RS18890 and SXIM_RS22560.
- H2O + Chitobiose -> 2 N-Acetyl-D-glucosamine in the cytosol. chitobiose N-acetylglucosaminohydrolase (EC 3.2.1.52), encoded by SXIM_RS19460 and SXIM_RS16855 and SXIM_RS18905.
- Acetyl-CoA + D-Glucosamine1-phosphate -> CoA + H+ + N-Acetyl-D-glucosamine1-phosphate in the cytosol. Acetyl-CoA:D-glucosamine-1-phosphate N-acetyltransferase (EC 2.3.1.157), encoded by SXIM_RS09280.
- UTP + N-Acetyl-D-glucosamine1-phosphate <-> PPi + UDP-N-acetylglucosamine in the cytosol. UTP:N-acetyl-alpha-D-glucosamine-1-phosphate uridylyltransferase (EC 2.7.7.23), encoded by SXIM_RS09280.
- UDP-N-acetylglucosamine <-> UDP-N-acetyl-D-galactosamine in the cytosol. UDP-N-acetyl-D-glucosamine 4-epimerase (EC 5.1.3.2, 5.1.3.7), encoded by glmU [SXIM_RS09410] and SXIM_RS17440 and SXIM_RS04125 and SXIM_RS24560 and SXIM_RS08590.

Genes: SXIM_RS16895, glmU, SXIM_RS17440, SXIM_RS04125, SXIM_RS24560, SXIM_RS08590, mshA, SXIM_RS20655, SXIM_RS16900, SXIM_RS19465, SXIM_RS10320, SXIM_RS18890, SXIM_RS22560, SXIM_RS19460, SXIM_RS16855, SXIM_RS18905, SXIM_RS09280, SXIM_RS09950